Glycolysis / Gluconeogenesis in an organism or community that the file does not name
Subsystem of MegaModel for ASV00011 from 11 GCFs (ModelSEED/ProjectNotebooks), a genome-scale metabolic model of an organism or community that the file does not name. It holds 23 reactions and 34 genes.
The model file names no subsystems; reactions are grouped by the subsystem or pathway that their identifiers have in BiGG, VMH, KEGG or MetaCyc, so a group may be only a fragment of its pathway.

1. 6-phospho-beta-glucosidase (6PHBG), EC 3.2.1.86
   Salicin 6-phosphate + H2O -> 2-(Hydroxymethyl)phenol + D-Glucose 6-phosphate  (cytosol)
   Genes: LLNZ_RS08715 or LLNZ_RS01005 or LLNZ_RS03895 or LLNZ_RS07345 or LLNZ_RS02255

2. Glucose-6-Phosphate Isomerase (PGI), EC 5.3.1.9
   D-Glucose 6-phosphate <-> D-Fructose 6-phosphate  (cytosol)
   Genes: 746361.3.2528_27.peg

3. beta-D-Glucose 6-phosphate ketol-isomerase (G6PI3), EC 5.3.1.9
   beta-D-glucose 6-phosphate <-> D-Fructose 6-phosphate  (cytosol)
   Genes: LLNZ_RS12275

4. Phosphofructokinase (PFK), EC 2.7.1.11
   ATP + D-Fructose 6-phosphate -> ADP + D-Fructose 1,6-bisphosphate + H+  (cytosol)
   Genes: 746361.3.1159_22.peg

5. Fructose-Bisphosphate Aldolase (FBA), EC 4.1.2.13
   D-Fructose 1,6-bisphosphate <-> Dihydroxyacetone phosphate + Glyceraldehyde 3-phosphate  (cytosol)
   Genes: 746361.3.2247_5.peg

6. Triose-Phosphate Isomerase (TPI), EC 5.3.1.1
   Dihydroxyacetone phosphate <-> Glyceraldehyde 3-phosphate  (cytosol)
   Genes: 746361.3.1475_45.peg

7. Glyceraldehyde-3-Phosphate Dehydrogenase (GAPD), EC 1.2.1.12, 1.2.1.59
   Glyceraldehyde 3-phosphate + NAD+ + phosphate <-> 3-Phospho-D-glyceroyl phosphate + H+ + NADH  (cytosol)
   Genes: 746361.3.2618_11.peg or 746361.3.544_11.peg

8. Phosphoglycerate Kinase (PGK), EC 2.7.2.3
   3-Phospho-D-glycerate + ATP <-> 3-Phospho-D-glyceroyl phosphate + ADP  (cytosol)
   Genes: 746361.3.252_30.peg

9. Fructose-Bisphosphatase (FBP), EC 3.1.3.11
   D-Fructose 1,6-bisphosphate + H2O -> D-Fructose 6-phosphate + phosphate  (cytosol)
   Genes: 746361.3.268_9.peg

10. Arbutin 6-phosphate glucohydrolase (AB6PGH2), EC 3.2.1.86
   Arbutin 6-phosphate + H2O -> beta-D-glucose 6-phosphate + Hydroquinone  (cytosol)
   Genes: LLNZ_RS02255 or LLNZ_RS07345 or LLNZ_RS03895 or LLNZ_RS08715 or LLNZ_RS01005

11. phosphoglucomutase (PGMT2), EC 5.4.2.2
   beta D-Glucose 1-phosphate <-> beta-D-glucose 6-phosphate  (cytosol)
   Genes: LLNZ_RS02325

12. Enolase (ENO), EC 4.2.1.11
   D-Glycerate 2-phosphate <-> H2O + Phosphoenolpyruvate  (cytosol)
   Genes: 746361.3.289_3.peg or 746361.3.290_3.peg or 746361.3.634_3.peg or 746361.3.642_3.peg

13. Pyruvate Kinase (PYK), EC 2.7.1.40
   ADP + H+ + Phosphoenolpyruvate -> ATP + Pyruvate  (cytosol)
   Genes: 746361.3.1160_36.peg

14. L-Lactate Dehydrogenase (LDH_L), EC 1.1.1.27
   L-lactate + NAD+ <-> H+ + NADH + Pyruvate  (cytosol)
   Genes: LLNZ_RS02020 or LLNZ_RS02430 or LLNZ_RS07215 or LLNZ_RS05705

15. aldose 1-epimerase (glucose), reversible (GALM1r), EC 5.1.3.3
   beta D-glucose <-> D-glucose  (cytosol)
   Genes: LLNZ_RS11200

16. Hexokinase (D-Glucose:ATP) (HEX1), EC 2.7.1.1, 2.7.1.2
   ATP + D-glucose -> ADP + D-Glucose 6-phosphate + H+  (cytosol)
   Genes: LLNZ_RS11520

17. glycogen synthase (ADPGlc) (GLCS1), EC 2.4.1.21
   ADP alpha-D-glucoside(2-) -> ADP + Glycogen + H+  (cytosol)
   Genes: LLNZ_RS09350

18. glycogen phosphorylase (GLCP)
   Glycogen + phosphate -> D-Glucose 1-phosphate  (cytosol)
   Genes: LLNZ_RS09345

19. glucose-1-phosphate adenylyltransferase (GLGC), EC 2.7.7.27
   ATP + D-Glucose 1-phosphate + H+ -> ADP alpha-D-glucoside(2-) + Diphosphate  (cytosol)
   Genes: LLNZ_RS09355 and LLNZ_RS09360

20. ATPD-glucose 6-phosphotransferase (HEXb), EC 2.7.1.1
   ATP + beta D-glucose -> ADP + beta-D-glucose 6-phosphate + H+  (cytosol)
   Genes: LLNZ_RS11520

21. pyruvate dehydrogenase (dihydrolipoamide dehydrogenase) (PDHc), EC 1.8.1.4
   dihydrolipoamide + NAD+ -> lipoamide + H+ + NADH  (cytosol)
   Genes: LLNZ_RS00390 or LLNZ_RS11670

22. Phosphoglycerate Mutase (PGM), EC 5.4.2.1, 5.4.2.11, 5.4.2.12
   D-Glycerate 2-phosphate <-> 3-Phospho-D-glycerate  (cytosol)
   Genes: 746361.3.365_33.peg

23. Thiamin diphosphate carboxylase (THMPPC)
   Acetaldehyde + Thiamine diphosphate <-> Hydroxy ethyl Thiamin diphosphate  (cytosol)
   Genes: OUA_RS0106175

Genes: LLNZ_RS08715, LLNZ_RS01005, LLNZ_RS03895, LLNZ_RS07345, LLNZ_RS02255, 746361.3.289_3.peg, 746361.3.290_3.peg, 746361.3.634_3.peg, 746361.3.642_3.peg, 746361.3.2247_5.peg, 746361.3.268_9.peg, LLNZ_RS12275, LLNZ_RS11200, 746361.3.2618_11.peg, 746361.3.544_11.peg, LLNZ_RS09345, LLNZ_RS09350, LLNZ_RS09355, LLNZ_RS09360, LLNZ_RS11520, LLNZ_RS02020, LLNZ_RS02430, LLNZ_RS07215, LLNZ_RS05705, LLNZ_RS00390, LLNZ_RS11670, 746361.3.1159_22.peg, 746361.3.2528_27.peg, 746361.3.252_30.peg, 746361.3.365_33.peg, LLNZ_RS02325, 746361.3.1160_36.peg, 746361.3.1475_45.peg, OUA_RS0106175